ME_matrix_GlcAer_WT (opencobra/cobratoolbox): Reactions with no subsystem (part 464 of 494)
Organism: an organism or community that the file does not name
61636 reactions.

- 7 GTP C10H12N5O14P3 + 14 H2O + tl_term_b3342_7_rib_cplx -> 7 EF-G.GDP + 7 EF-Tu.GDP + 7 RF1_mono_inact + 7 RF3_mono.GDP_inact + 7 Rrf_mono_inact + 7 ala1_tRNA + 7 b3342 [aa] + b3342_mRNA_2 + 7 GDP C10H12N5O11P2 + 21 H+ + 21 Phosphate + 7 rib_70. tl_term_b3342_7_rib2, no gene assigned.
- 7 RF2_mono + 7 RF3_mono.GDP + 7 Rrf_mono + rib_70_elo2_b3342_7_cplx <-> tl_term_b3342_7_rib_cplx2. tl_term_b3342_7_rib_RF2_1, no gene assigned.
- 7 GTP C10H12N5O14P3 + 14 H2O + tl_term_b3342_7_rib_cplx2 -> 7 EF-G.GDP + 7 EF-Tu.GDP + 7 RF2_mono_inact + 7 RF3_mono.GDP_inact + 7 Rrf_mono_inact + 7 ala1_tRNA + 7 b3342 [aa] + b3342_mRNA_2 + 7 GDP C10H12N5O11P2 + 21 H+ + 21 Phosphate + 7 rib_70. tl_term_b3342_7_rib_RF2_2, no gene assigned.
- RF1_mono + RF3_mono.GDP + Rrf_mono + rib_70_elo2_b3343_1_cplx <-> tl_term_b3343_1_rib_cplx. tl_term_b3343_1_rib1, no gene assigned.
- GTP C10H12N5O14P3 + 2 H2O + tl_term_b3343_1_rib_cplx -> EF-G.GDP + EF-Tu.GDP + RF1_mono_inact + RF3_mono.GDP_inact + Rrf_mono_inact + b3343 [aa] + b3343_mRNA_2 + GDP C10H12N5O11P2 + 3 H+ + 3 Phosphate + rib_70 + trpT_tRNA. tl_term_b3343_1_rib2, no gene assigned.
- b3343_mRNA_2 -> b3343_mRNA_1 + b3343_min_slack + b3343_max_slack. b3343_CONV2, no gene assigned.
- 2 RF1_mono + 2 RF3_mono.GDP + 2 Rrf_mono + rib_70_elo2_b3343_2_cplx <-> tl_term_b3343_2_rib_cplx. tl_term_b3343_2_rib1, no gene assigned.
- 2 GTP C10H12N5O14P3 + 4 H2O + tl_term_b3343_2_rib_cplx -> 2 EF-G.GDP + 2 EF-Tu.GDP + 2 RF1_mono_inact + 2 RF3_mono.GDP_inact + 2 Rrf_mono_inact + 2 b3343 [aa] + b3343_mRNA_2 + 2 GDP C10H12N5O11P2 + 6 H+ + 6 Phosphate + 2 rib_70 + 2 trpT_tRNA. tl_term_b3343_2_rib2, no gene assigned.
- 5 RF1_mono + 5 RF3_mono.GDP + 5 Rrf_mono + rib_70_elo2_b3343_5_cplx <-> tl_term_b3343_5_rib_cplx. tl_term_b3343_5_rib1, no gene assigned.
- 5 GTP C10H12N5O14P3 + 10 H2O + tl_term_b3343_5_rib_cplx -> 5 EF-G.GDP + 5 EF-Tu.GDP + 5 RF1_mono_inact + 5 RF3_mono.GDP_inact + 5 Rrf_mono_inact + 5 b3343 [aa] + b3343_mRNA_2 + 5 GDP C10H12N5O11P2 + 15 H+ + 15 Phosphate + 5 rib_70 + 5 trpT_tRNA. tl_term_b3343_5_rib2, no gene assigned.
- RF1_mono + RF3_mono.GDP + Rrf_mono + rib_70_elo2_b3344_1_cplx <-> tl_term_b3344_1_rib_cplx. tl_term_b3344_1_rib1, no gene assigned.
- GTP C10H12N5O14P3 + 2 H2O + tl_term_b3344_1_rib_cplx -> EF-G.GDP + EF-Tu.GDP + RF1_mono_inact + RF3_mono.GDP_inact + Rrf_mono_inact + b3344 [aa] + b3344_mRNA_2 + GDP C10H12N5O11P2 + 3 H+ + phe1_tRNA + 3 Phosphate + rib_70. tl_term_b3344_1_rib2, no gene assigned.
- b3344_mRNA_2 -> b3344_mRNA_1 + b3344_min_slack + b3344_max_slack. b3344_CONV2, no gene assigned.
- 3 RF1_mono + 3 RF3_mono.GDP + 3 Rrf_mono + rib_70_elo2_b3344_3_cplx <-> tl_term_b3344_3_rib_cplx. tl_term_b3344_3_rib1, no gene assigned.
- 3 GTP C10H12N5O14P3 + 6 H2O + tl_term_b3344_3_rib_cplx -> 3 EF-G.GDP + 3 EF-Tu.GDP + 3 RF1_mono_inact + 3 RF3_mono.GDP_inact + 3 Rrf_mono_inact + 3 b3344 [aa] + b3344_mRNA_2 + 3 GDP C10H12N5O11P2 + 9 H+ + 3 phe1_tRNA + 9 Phosphate + 3 rib_70. tl_term_b3344_3_rib2, no gene assigned.
- 7 RF1_mono + 7 RF3_mono.GDP + 7 Rrf_mono + rib_70_elo2_b3344_7_cplx <-> tl_term_b3344_7_rib_cplx. tl_term_b3344_7_rib1, no gene assigned.
- 7 GTP C10H12N5O14P3 + 14 H2O + tl_term_b3344_7_rib_cplx -> 7 EF-G.GDP + 7 EF-Tu.GDP + 7 RF1_mono_inact + 7 RF3_mono.GDP_inact + 7 Rrf_mono_inact + 7 b3344 [aa] + b3344_mRNA_2 + 7 GDP C10H12N5O11P2 + 21 H+ + 7 phe1_tRNA + 21 Phosphate + 7 rib_70. tl_term_b3344_7_rib2, no gene assigned.
- RF1_mono + RF3_mono.GDP + Rrf_mono + rib_70_elo2_b3345_1_cplx <-> tl_term_b3345_1_rib_cplx. tl_term_b3345_1_rib1, no gene assigned.
- GTP C10H12N5O14P3 + 2 H2O + tl_term_b3345_1_rib_cplx -> EF-G.GDP + EF-Tu.GDP + RF1_mono_inact + RF3_mono.GDP_inact + Rrf_mono_inact + b3345 [aa] + b3345_mRNA_2 + GDP C10H12N5O11P2 + 3 H+ + phe1_tRNA + 3 Phosphate + rib_70. tl_term_b3345_1_rib2, no gene assigned.
- b3345_mRNA_2 -> b3345_mRNA_1 + b3345_min_slack + b3345_max_slack. b3345_CONV2, no gene assigned.
- 3 RF1_mono + 3 RF3_mono.GDP + 3 Rrf_mono + rib_70_elo2_b3345_3_cplx <-> tl_term_b3345_3_rib_cplx. tl_term_b3345_3_rib1, no gene assigned.
- 3 GTP C10H12N5O14P3 + 6 H2O + tl_term_b3345_3_rib_cplx -> 3 EF-G.GDP + 3 EF-Tu.GDP + 3 RF1_mono_inact + 3 RF3_mono.GDP_inact + 3 Rrf_mono_inact + 3 b3345 [aa] + b3345_mRNA_2 + 3 GDP C10H12N5O11P2 + 9 H+ + 3 phe1_tRNA + 9 Phosphate + 3 rib_70. tl_term_b3345_3_rib2, no gene assigned.
- 7 RF1_mono + 7 RF3_mono.GDP + 7 Rrf_mono + rib_70_elo2_b3345_7_cplx <-> tl_term_b3345_7_rib_cplx. tl_term_b3345_7_rib1, no gene assigned.
- 7 GTP C10H12N5O14P3 + 14 H2O + tl_term_b3345_7_rib_cplx -> 7 EF-G.GDP + 7 EF-Tu.GDP + 7 RF1_mono_inact + 7 RF3_mono.GDP_inact + 7 Rrf_mono_inact + 7 b3345 [aa] + b3345_mRNA_2 + 7 GDP C10H12N5O11P2 + 21 H+ + 7 phe1_tRNA + 21 Phosphate + 7 rib_70. tl_term_b3345_7_rib2, no gene assigned.
- 14 RF1_mono + 14 RF3_mono.GDP + 14 Rrf_mono + rib_70_elo2_b3346_14_cplx <-> tl_term_b3346_14_rib_cplx. tl_term_b3346_14_rib1, no gene assigned.
- 14 GTP C10H12N5O14P3 + 28 H2O + tl_term_b3346_14_rib_cplx -> 14 EF-G.GDP + 14 EF-Tu.GDP + 14 RF1_mono_inact + 14 RF3_mono.GDP_inact + 14 Rrf_mono_inact + 14 b3346 [aa] + b3346_mRNA_2 + 14 GDP C10H12N5O11P2 + 42 H+ + 14 lys1_tRNA + 42 Phosphate + 14 rib_70. tl_term_b3346_14_rib2, no gene assigned.
- b3346_mRNA_2 -> b3346_mRNA_1 + b3346_min_slack + b3346_max_slack. b3346_CONV2, no gene assigned.
- 14 RF2_mono + 14 RF3_mono.GDP + 14 Rrf_mono + rib_70_elo2_b3346_14_cplx <-> tl_term_b3346_14_rib_cplx2. tl_term_b3346_14_rib_RF2_1, no gene assigned.
- 14 GTP C10H12N5O14P3 + 28 H2O + tl_term_b3346_14_rib_cplx2 -> 14 EF-G.GDP + 14 EF-Tu.GDP + 14 RF2_mono_inact + 14 RF3_mono.GDP_inact + 14 Rrf_mono_inact + 14 b3346 [aa] + b3346_mRNA_2 + 14 GDP C10H12N5O11P2 + 42 H+ + 14 lys1_tRNA + 42 Phosphate + 14 rib_70. tl_term_b3346_14_rib_RF2_2, no gene assigned.
- RF1_mono + RF3_mono.GDP + Rrf_mono + rib_70_elo2_b3346_1_cplx <-> tl_term_b3346_1_rib_cplx. tl_term_b3346_1_rib1, no gene assigned.
- GTP C10H12N5O14P3 + 2 H2O + tl_term_b3346_1_rib_cplx -> EF-G.GDP + EF-Tu.GDP + RF1_mono_inact + RF3_mono.GDP_inact + Rrf_mono_inact + b3346 [aa] + b3346_mRNA_2 + GDP C10H12N5O11P2 + 3 H+ + lys1_tRNA + 3 Phosphate + rib_70. tl_term_b3346_1_rib2, no gene assigned.
- RF2_mono + RF3_mono.GDP + Rrf_mono + rib_70_elo2_b3346_1_cplx <-> tl_term_b3346_1_rib_cplx2. tl_term_b3346_1_rib_RF2_1, no gene assigned.
- GTP C10H12N5O14P3 + 2 H2O + tl_term_b3346_1_rib_cplx2 -> EF-G.GDP + EF-Tu.GDP + RF2_mono_inact + RF3_mono.GDP_inact + Rrf_mono_inact + b3346 [aa] + b3346_mRNA_2 + GDP C10H12N5O11P2 + 3 H+ + lys1_tRNA + 3 Phosphate + rib_70. tl_term_b3346_1_rib_RF2_2, no gene assigned.
- 7 RF1_mono + 7 RF3_mono.GDP + 7 Rrf_mono + rib_70_elo2_b3346_7_cplx <-> tl_term_b3346_7_rib_cplx. tl_term_b3346_7_rib1, no gene assigned.
- 7 GTP C10H12N5O14P3 + 14 H2O + tl_term_b3346_7_rib_cplx -> 7 EF-G.GDP + 7 EF-Tu.GDP + 7 RF1_mono_inact + 7 RF3_mono.GDP_inact + 7 Rrf_mono_inact + 7 b3346 [aa] + b3346_mRNA_2 + 7 GDP C10H12N5O11P2 + 21 H+ + 7 lys1_tRNA + 21 Phosphate + 7 rib_70. tl_term_b3346_7_rib2, no gene assigned.
- 7 RF2_mono + 7 RF3_mono.GDP + 7 Rrf_mono + rib_70_elo2_b3346_7_cplx <-> tl_term_b3346_7_rib_cplx2. tl_term_b3346_7_rib_RF2_1, no gene assigned.
- 7 GTP C10H12N5O14P3 + 14 H2O + tl_term_b3346_7_rib_cplx2 -> 7 EF-G.GDP + 7 EF-Tu.GDP + 7 RF2_mono_inact + 7 RF3_mono.GDP_inact + 7 Rrf_mono_inact + 7 b3346 [aa] + b3346_mRNA_2 + 7 GDP C10H12N5O11P2 + 21 H+ + 7 lys1_tRNA + 21 Phosphate + 7 rib_70. tl_term_b3346_7_rib_RF2_2, no gene assigned.
- 17 RF2_mono + 17 RF3_mono.GDP + 17 Rrf_mono + rib_70_elo2_b3350_17_cplx <-> tl_term_b3350_17_rib_cplx. tl_term_b3350_17_rib1, no gene assigned.
- 17 GTP C10H12N5O14P3 + 34 H2O + tl_term_b3350_17_rib_cplx -> 17 EF-G.GDP + 17 EF-Tu.GDP + 17 RF2_mono_inact + 17 RF3_mono.GDP_inact + 17 Rrf_mono_inact + 17 b3350 [aa] + b3350_mRNA_2 + 17 GDP C10H12N5O11P2 + 17 glu1_tRNA + 51 H+ + 51 Phosphate + 17 rib_70. tl_term_b3350_17_rib2, no gene assigned.
- b3350_mRNA_2 -> b3350_mRNA_1 + b3350_min_slack + b3350_max_slack. b3350_CONV2, no gene assigned.
- RF2_mono + RF3_mono.GDP + Rrf_mono + rib_70_elo2_b3350_1_cplx <-> tl_term_b3350_1_rib_cplx. tl_term_b3350_1_rib1, no gene assigned.
- GTP C10H12N5O14P3 + 2 H2O + tl_term_b3350_1_rib_cplx -> EF-G.GDP + EF-Tu.GDP + RF2_mono_inact + RF3_mono.GDP_inact + Rrf_mono_inact + b3350 [aa] + b3350_mRNA_2 + GDP C10H12N5O11P2 + glu1_tRNA + 3 H+ + 3 Phosphate + rib_70. tl_term_b3350_1_rib2, no gene assigned.
- 35 RF2_mono + 35 RF3_mono.GDP + 35 Rrf_mono + rib_70_elo2_b3350_35_cplx <-> tl_term_b3350_35_rib_cplx. tl_term_b3350_35_rib1, no gene assigned.
- 35 GTP C10H12N5O14P3 + 70 H2O + tl_term_b3350_35_rib_cplx -> 35 EF-G.GDP + 35 EF-Tu.GDP + 35 RF2_mono_inact + 35 RF3_mono.GDP_inact + 35 Rrf_mono_inact + 35 b3350 [aa] + b3350_mRNA_2 + 35 GDP C10H12N5O11P2 + 35 glu1_tRNA + 105 H+ + 105 Phosphate + 35 rib_70. tl_term_b3350_35_rib2, no gene assigned.
- 10 RF1_mono + 10 RF3_mono.GDP + 10 Rrf_mono + rib_70_elo2_b3351_10_cplx <-> tl_term_b3351_10_rib_cplx. tl_term_b3351_10_rib1, no gene assigned.
- 10 GTP C10H12N5O14P3 + 20 H2O + tl_term_b3351_10_rib_cplx -> 10 EF-G.GDP + 10 EF-Tu.GDP + 10 RF1_mono_inact + 10 RF3_mono.GDP_inact + 10 Rrf_mono_inact + 10 arg1_tRNA + 10 b3351 [aa] + b3351_mRNA_2 + 10 GDP C10H12N5O11P2 + 30 H+ + 30 Phosphate + 10 rib_70. tl_term_b3351_10_rib2, no gene assigned.
- b3351_mRNA_2 -> b3351_mRNA_1 + b3351_min_slack + b3351_max_slack. b3351_CONV2, no gene assigned.
- RF1_mono + RF3_mono.GDP + Rrf_mono + rib_70_elo2_b3351_1_cplx <-> tl_term_b3351_1_rib_cplx. tl_term_b3351_1_rib1, no gene assigned.
- GTP C10H12N5O14P3 + 2 H2O + tl_term_b3351_1_rib_cplx -> EF-G.GDP + EF-Tu.GDP + RF1_mono_inact + RF3_mono.GDP_inact + Rrf_mono_inact + arg1_tRNA + b3351 [aa] + b3351_mRNA_2 + GDP C10H12N5O11P2 + 3 H+ + 3 Phosphate + rib_70. tl_term_b3351_1_rib2, no gene assigned.
- 5 RF1_mono + 5 RF3_mono.GDP + 5 Rrf_mono + rib_70_elo2_b3351_5_cplx <-> tl_term_b3351_5_rib_cplx. tl_term_b3351_5_rib1, no gene assigned.
- 5 GTP C10H12N5O14P3 + 10 H2O + tl_term_b3351_5_rib_cplx -> 5 EF-G.GDP + 5 EF-Tu.GDP + 5 RF1_mono_inact + 5 RF3_mono.GDP_inact + 5 Rrf_mono_inact + 5 arg1_tRNA + 5 b3351 [aa] + b3351_mRNA_2 + 5 GDP C10H12N5O11P2 + 15 H+ + 15 Phosphate + 5 rib_70. tl_term_b3351_5_rib2, no gene assigned.
- 11 RF1_mono + 11 RF3_mono.GDP + 11 Rrf_mono + rib_70_elo2_b3359_11_cplx <-> tl_term_b3359_11_rib_cplx. tl_term_b3359_11_rib1, no gene assigned.
- 11 GTP C10H12N5O14P3 + 22 H2O + tl_term_b3359_11_rib_cplx -> 11 EF-G.GDP + 11 EF-Tu.GDP + 11 RF1_mono_inact + 11 RF3_mono.GDP_inact + 11 Rrf_mono_inact + 11 ala1_tRNA + 11 b3359 [aa] + b3359_mRNA_2 + 11 GDP C10H12N5O11P2 + 33 H+ + 33 Phosphate + 11 rib_70. tl_term_b3359_11_rib2, no gene assigned.
- b3359_mRNA_2 -> b3359_mRNA_1 + b3359_min_slack + b3359_max_slack. b3359_CONV2, no gene assigned.
- 11 RF2_mono + 11 RF3_mono.GDP + 11 Rrf_mono + rib_70_elo2_b3359_11_cplx <-> tl_term_b3359_11_rib_cplx2. tl_term_b3359_11_rib_RF2_1, no gene assigned.
- 11 GTP C10H12N5O14P3 + 22 H2O + tl_term_b3359_11_rib_cplx2 -> 11 EF-G.GDP + 11 EF-Tu.GDP + 11 RF2_mono_inact + 11 RF3_mono.GDP_inact + 11 Rrf_mono_inact + 11 ala1_tRNA + 11 b3359 [aa] + b3359_mRNA_2 + 11 GDP C10H12N5O11P2 + 33 H+ + 33 Phosphate + 11 rib_70. tl_term_b3359_11_rib_RF2_2, no gene assigned.
- RF1_mono + RF3_mono.GDP + Rrf_mono + rib_70_elo2_b3359_1_cplx <-> tl_term_b3359_1_rib_cplx. tl_term_b3359_1_rib1, no gene assigned.
- GTP C10H12N5O14P3 + 2 H2O + tl_term_b3359_1_rib_cplx -> EF-G.GDP + EF-Tu.GDP + RF1_mono_inact + RF3_mono.GDP_inact + Rrf_mono_inact + ala1_tRNA + b3359 [aa] + b3359_mRNA_2 + GDP C10H12N5O11P2 + 3 H+ + 3 Phosphate + rib_70. tl_term_b3359_1_rib2, no gene assigned.
- RF2_mono + RF3_mono.GDP + Rrf_mono + rib_70_elo2_b3359_1_cplx <-> tl_term_b3359_1_rib_cplx2. tl_term_b3359_1_rib_RF2_1, no gene assigned.
- GTP C10H12N5O14P3 + 2 H2O + tl_term_b3359_1_rib_cplx2 -> EF-G.GDP + EF-Tu.GDP + RF2_mono_inact + RF3_mono.GDP_inact + Rrf_mono_inact + ala1_tRNA + b3359 [aa] + b3359_mRNA_2 + GDP C10H12N5O11P2 + 3 H+ + 3 Phosphate + rib_70. tl_term_b3359_1_rib_RF2_2, no gene assigned.
- 23 RF1_mono + 23 RF3_mono.GDP + 23 Rrf_mono + rib_70_elo2_b3359_23_cplx <-> tl_term_b3359_23_rib_cplx. tl_term_b3359_23_rib1, no gene assigned.
- 23 GTP C10H12N5O14P3 + 46 H2O + tl_term_b3359_23_rib_cplx -> 23 EF-G.GDP + 23 EF-Tu.GDP + 23 RF1_mono_inact + 23 RF3_mono.GDP_inact + 23 Rrf_mono_inact + 23 ala1_tRNA + 23 b3359 [aa] + b3359_mRNA_2 + 23 GDP C10H12N5O11P2 + 69 H+ + 69 Phosphate + 23 rib_70. tl_term_b3359_23_rib2, no gene assigned.
- 23 RF2_mono + 23 RF3_mono.GDP + 23 Rrf_mono + rib_70_elo2_b3359_23_cplx <-> tl_term_b3359_23_rib_cplx2. tl_term_b3359_23_rib_RF2_1, no gene assigned.
- 23 GTP C10H12N5O14P3 + 46 H2O + tl_term_b3359_23_rib_cplx2 -> 23 EF-G.GDP + 23 EF-Tu.GDP + 23 RF2_mono_inact + 23 RF3_mono.GDP_inact + 23 Rrf_mono_inact + 23 ala1_tRNA + 23 b3359 [aa] + b3359_mRNA_2 + 23 GDP C10H12N5O11P2 + 69 H+ + 69 Phosphate + 23 rib_70. tl_term_b3359_23_rib_RF2_2, no gene assigned.
- 11 RF1_mono + 11 RF3_mono.GDP + 11 Rrf_mono + rib_70_elo2_b3360_11_cplx <-> tl_term_b3360_11_rib_cplx. tl_term_b3360_11_rib1, no gene assigned.
- 11 GTP C10H12N5O14P3 + 22 H2O + tl_term_b3360_11_rib_cplx -> 11 EF-G.GDP + 11 EF-Tu.GDP + 11 RF1_mono_inact + 11 RF3_mono.GDP_inact + 11 Rrf_mono_inact + 11 arg1_tRNA + 11 b3360 [aa] + b3360_mRNA_2 + 11 GDP C10H12N5O11P2 + 33 H+ + 33 Phosphate + 11 rib_70. tl_term_b3360_11_rib2, no gene assigned.
- b3360_mRNA_2 -> b3360_mRNA_1 + b3360_min_slack + b3360_max_slack. b3360_CONV2, no gene assigned.
- RF1_mono + RF3_mono.GDP + Rrf_mono + rib_70_elo2_b3360_1_cplx <-> tl_term_b3360_1_rib_cplx. tl_term_b3360_1_rib1, no gene assigned.
- GTP C10H12N5O14P3 + 2 H2O + tl_term_b3360_1_rib_cplx -> EF-G.GDP + EF-Tu.GDP + RF1_mono_inact + RF3_mono.GDP_inact + Rrf_mono_inact + arg1_tRNA + b3360 [aa] + b3360_mRNA_2 + GDP C10H12N5O11P2 + 3 H+ + 3 Phosphate + rib_70. tl_term_b3360_1_rib2, no gene assigned.
- 5 RF1_mono + 5 RF3_mono.GDP + 5 Rrf_mono + rib_70_elo2_b3360_5_cplx <-> tl_term_b3360_5_rib_cplx. tl_term_b3360_5_rib1, no gene assigned.
- 5 GTP C10H12N5O14P3 + 10 H2O + tl_term_b3360_5_rib_cplx -> 5 EF-G.GDP + 5 EF-Tu.GDP + 5 RF1_mono_inact + 5 RF3_mono.GDP_inact + 5 Rrf_mono_inact + 5 arg1_tRNA + 5 b3360 [aa] + b3360_mRNA_2 + 5 GDP C10H12N5O11P2 + 15 H+ + 15 Phosphate + 5 rib_70. tl_term_b3360_5_rib2, no gene assigned.
- 11 RF1_mono + 11 RF3_mono.GDP + 11 Rrf_mono + rib_70_elo2_b3361_11_cplx <-> tl_term_b3361_11_rib_cplx. tl_term_b3361_11_rib1, no gene assigned.
- 11 GTP C10H12N5O14P3 + 22 H2O + tl_term_b3361_11_rib_cplx -> 11 EF-G.GDP + 11 EF-Tu.GDP + 11 RF1_mono_inact + 11 RF3_mono.GDP_inact + 11 Rrf_mono_inact + 11 b3361 [aa] + b3361_mRNA_2 + 11 GDP C10H12N5O11P2 + 11 glu1_tRNA + 33 H+ + 33 Phosphate + 11 rib_70. tl_term_b3361_11_rib2, no gene assigned.
- b3361_mRNA_2 -> b3361_mRNA_1 + b3361_min_slack + b3361_max_slack. b3361_CONV2, no gene assigned.
- 11 RF2_mono + 11 RF3_mono.GDP + 11 Rrf_mono + rib_70_elo2_b3361_11_cplx <-> tl_term_b3361_11_rib_cplx2. tl_term_b3361_11_rib_RF2_1, no gene assigned.
- 11 GTP C10H12N5O14P3 + 22 H2O + tl_term_b3361_11_rib_cplx2 -> 11 EF-G.GDP + 11 EF-Tu.GDP + 11 RF2_mono_inact + 11 RF3_mono.GDP_inact + 11 Rrf_mono_inact + 11 b3361 [aa] + b3361_mRNA_2 + 11 GDP C10H12N5O11P2 + 11 glu1_tRNA + 33 H+ + 33 Phosphate + 11 rib_70. tl_term_b3361_11_rib_RF2_2, no gene assigned.
- RF1_mono + RF3_mono.GDP + Rrf_mono + rib_70_elo2_b3361_1_cplx <-> tl_term_b3361_1_rib_cplx. tl_term_b3361_1_rib1, no gene assigned.
- GTP C10H12N5O14P3 + 2 H2O + tl_term_b3361_1_rib_cplx -> EF-G.GDP + EF-Tu.GDP + RF1_mono_inact + RF3_mono.GDP_inact + Rrf_mono_inact + b3361 [aa] + b3361_mRNA_2 + GDP C10H12N5O11P2 + glu1_tRNA + 3 H+ + 3 Phosphate + rib_70. tl_term_b3361_1_rib2, no gene assigned.
- RF2_mono + RF3_mono.GDP + Rrf_mono + rib_70_elo2_b3361_1_cplx <-> tl_term_b3361_1_rib_cplx2. tl_term_b3361_1_rib_RF2_1, no gene assigned.
- GTP C10H12N5O14P3 + 2 H2O + tl_term_b3361_1_rib_cplx2 -> EF-G.GDP + EF-Tu.GDP + RF2_mono_inact + RF3_mono.GDP_inact + Rrf_mono_inact + b3361 [aa] + b3361_mRNA_2 + GDP C10H12N5O11P2 + glu1_tRNA + 3 H+ + 3 Phosphate + rib_70. tl_term_b3361_1_rib_RF2_2, no gene assigned.
- 5 RF1_mono + 5 RF3_mono.GDP + 5 Rrf_mono + rib_70_elo2_b3361_5_cplx <-> tl_term_b3361_5_rib_cplx. tl_term_b3361_5_rib1, no gene assigned.
- 5 GTP C10H12N5O14P3 + 10 H2O + tl_term_b3361_5_rib_cplx -> 5 EF-G.GDP + 5 EF-Tu.GDP + 5 RF1_mono_inact + 5 RF3_mono.GDP_inact + 5 Rrf_mono_inact + 5 b3361 [aa] + b3361_mRNA_2 + 5 GDP C10H12N5O11P2 + 5 glu1_tRNA + 15 H+ + 15 Phosphate + 5 rib_70. tl_term_b3361_5_rib2, no gene assigned.
- 5 RF2_mono + 5 RF3_mono.GDP + 5 Rrf_mono + rib_70_elo2_b3361_5_cplx <-> tl_term_b3361_5_rib_cplx2. tl_term_b3361_5_rib_RF2_1, no gene assigned.
- 5 GTP C10H12N5O14P3 + 10 H2O + tl_term_b3361_5_rib_cplx2 -> 5 EF-G.GDP + 5 EF-Tu.GDP + 5 RF2_mono_inact + 5 RF3_mono.GDP_inact + 5 Rrf_mono_inact + 5 b3361 [aa] + b3361_mRNA_2 + 5 GDP C10H12N5O11P2 + 5 glu1_tRNA + 15 H+ + 15 Phosphate + 5 rib_70. tl_term_b3361_5_rib_RF2_2, no gene assigned.
- RF1_mono + RF3_mono.GDP + Rrf_mono + rib_70_elo2_b3362_1_cplx <-> tl_term_b3362_1_rib_cplx. tl_term_b3362_1_rib1, no gene assigned.
- GTP C10H12N5O14P3 + 2 H2O + tl_term_b3362_1_rib_cplx -> EF-G.GDP + EF-Tu.GDP + RF1_mono_inact + RF3_mono.GDP_inact + Rrf_mono_inact + arg1_tRNA + b3362 [aa] + b3362_mRNA_2 + GDP C10H12N5O11P2 + 3 H+ + 3 Phosphate + rib_70. tl_term_b3362_1_rib2, no gene assigned.
- b3362_mRNA_2 -> b3362_mRNA_1 + b3362_min_slack + b3362_max_slack. b3362_CONV2, no gene assigned.
- RF2_mono + RF3_mono.GDP + Rrf_mono + rib_70_elo2_b3362_1_cplx <-> tl_term_b3362_1_rib_cplx2. tl_term_b3362_1_rib_RF2_1, no gene assigned.
- GTP C10H12N5O14P3 + 2 H2O + tl_term_b3362_1_rib_cplx2 -> EF-G.GDP + EF-Tu.GDP + RF2_mono_inact + RF3_mono.GDP_inact + Rrf_mono_inact + arg1_tRNA + b3362 [aa] + b3362_mRNA_2 + GDP C10H12N5O11P2 + 3 H+ + 3 Phosphate + rib_70. tl_term_b3362_1_rib_RF2_2, no gene assigned.
- 3 RF1_mono + 3 RF3_mono.GDP + 3 Rrf_mono + rib_70_elo2_b3362_3_cplx <-> tl_term_b3362_3_rib_cplx. tl_term_b3362_3_rib1, no gene assigned.
- 3 GTP C10H12N5O14P3 + 6 H2O + tl_term_b3362_3_rib_cplx -> 3 EF-G.GDP + 3 EF-Tu.GDP + 3 RF1_mono_inact + 3 RF3_mono.GDP_inact + 3 Rrf_mono_inact + 3 arg1_tRNA + 3 b3362 [aa] + b3362_mRNA_2 + 3 GDP C10H12N5O11P2 + 9 H+ + 9 Phosphate + 3 rib_70. tl_term_b3362_3_rib2, no gene assigned.
- 3 RF2_mono + 3 RF3_mono.GDP + 3 Rrf_mono + rib_70_elo2_b3362_3_cplx <-> tl_term_b3362_3_rib_cplx2. tl_term_b3362_3_rib_RF2_1, no gene assigned.
- 3 GTP C10H12N5O14P3 + 6 H2O + tl_term_b3362_3_rib_cplx2 -> 3 EF-G.GDP + 3 EF-Tu.GDP + 3 RF2_mono_inact + 3 RF3_mono.GDP_inact + 3 Rrf_mono_inact + 3 arg1_tRNA + 3 b3362 [aa] + b3362_mRNA_2 + 3 GDP C10H12N5O11P2 + 9 H+ + 9 Phosphate + 3 rib_70. tl_term_b3362_3_rib_RF2_2, no gene assigned.
- RF1_mono + RF3_mono.GDP + Rrf_mono + rib_70_elo2_b3365_1_cplx <-> tl_term_b3365_1_rib_cplx. tl_term_b3365_1_rib1, no gene assigned.
- GTP C10H12N5O14P3 + 2 H2O + tl_term_b3365_1_rib_cplx -> EF-G.GDP + EF-Tu.GDP + RF1_mono_inact + RF3_mono.GDP_inact + Rrf_mono_inact + ala1_tRNA + b3365 [aa] + b3365_mRNA_2 + GDP C10H12N5O11P2 + 3 H+ + 3 Phosphate + rib_70. tl_term_b3365_1_rib2, no gene assigned.
- b3365_mRNA_2 -> b3365_mRNA_1 + b3365_min_slack + b3365_max_slack. b3365_CONV2, no gene assigned.
- 24 RF1_mono + 24 RF3_mono.GDP + 24 Rrf_mono + rib_70_elo2_b3365_24_cplx <-> tl_term_b3365_24_rib_cplx. tl_term_b3365_24_rib1, no gene assigned.
- 24 GTP C10H12N5O14P3 + 48 H2O + tl_term_b3365_24_rib_cplx -> 24 EF-G.GDP + 24 EF-Tu.GDP + 24 RF1_mono_inact + 24 RF3_mono.GDP_inact + 24 Rrf_mono_inact + 24 ala1_tRNA + 24 b3365 [aa] + b3365_mRNA_2 + 24 GDP C10H12N5O11P2 + 72 H+ + 72 Phosphate + 24 rib_70. tl_term_b3365_24_rib2, no gene assigned.
- 49 RF1_mono + 49 RF3_mono.GDP + 49 Rrf_mono + rib_70_elo2_b3365_49_cplx <-> tl_term_b3365_49_rib_cplx. tl_term_b3365_49_rib1, no gene assigned.
- 49 GTP C10H12N5O14P3 + 98 H2O + tl_term_b3365_49_rib_cplx -> 49 EF-G.GDP + 49 EF-Tu.GDP + 49 RF1_mono_inact + 49 RF3_mono.GDP_inact + 49 Rrf_mono_inact + 49 ala1_tRNA + 49 b3365 [aa] + b3365_mRNA_2 + 49 GDP C10H12N5O11P2 + 147 H+ + 147 Phosphate + 49 rib_70. tl_term_b3365_49_rib2, no gene assigned.
- RF1_mono + RF3_mono.GDP + Rrf_mono + rib_70_elo2_b3366_1_cplx <-> tl_term_b3366_1_rib_cplx. tl_term_b3366_1_rib1, no gene assigned.
- GTP C10H12N5O14P3 + 2 H2O + tl_term_b3366_1_rib_cplx -> EF-G.GDP + EF-Tu.GDP + RF1_mono_inact + RF3_mono.GDP_inact + Rrf_mono_inact + b3366 [aa] + b3366_mRNA_2 + GDP C10H12N5O11P2 + gly1_tRNA + 3 H+ + 3 Phosphate + rib_70. tl_term_b3366_1_rib2, no gene assigned.
- b3366_mRNA_2 -> b3366_mRNA_1 + b3366_min_slack + b3366_max_slack. b3366_CONV2, no gene assigned.
- RF2_mono + RF3_mono.GDP + Rrf_mono + rib_70_elo2_b3366_1_cplx <-> tl_term_b3366_1_rib_cplx2. tl_term_b3366_1_rib_RF2_1, no gene assigned.
- GTP C10H12N5O14P3 + 2 H2O + tl_term_b3366_1_rib_cplx2 -> EF-G.GDP + EF-Tu.GDP + RF2_mono_inact + RF3_mono.GDP_inact + Rrf_mono_inact + b3366 [aa] + b3366_mRNA_2 + GDP C10H12N5O11P2 + gly1_tRNA + 3 H+ + 3 Phosphate + rib_70. tl_term_b3366_1_rib_RF2_2, no gene assigned.
- 3 RF1_mono + 3 RF3_mono.GDP + 3 Rrf_mono + rib_70_elo2_b3366_3_cplx <-> tl_term_b3366_3_rib_cplx. tl_term_b3366_3_rib1, no gene assigned.
- 3 GTP C10H12N5O14P3 + 6 H2O + tl_term_b3366_3_rib_cplx -> 3 EF-G.GDP + 3 EF-Tu.GDP + 3 RF1_mono_inact + 3 RF3_mono.GDP_inact + 3 Rrf_mono_inact + 3 b3366 [aa] + b3366_mRNA_2 + 3 GDP C10H12N5O11P2 + 3 gly1_tRNA + 9 H+ + 9 Phosphate + 3 rib_70. tl_term_b3366_3_rib2, no gene assigned.
- 3 RF2_mono + 3 RF3_mono.GDP + 3 Rrf_mono + rib_70_elo2_b3366_3_cplx <-> tl_term_b3366_3_rib_cplx2. tl_term_b3366_3_rib_RF2_1, no gene assigned.
- 3 GTP C10H12N5O14P3 + 6 H2O + tl_term_b3366_3_rib_cplx2 -> 3 EF-G.GDP + 3 EF-Tu.GDP + 3 RF2_mono_inact + 3 RF3_mono.GDP_inact + 3 Rrf_mono_inact + 3 b3366 [aa] + b3366_mRNA_2 + 3 GDP C10H12N5O11P2 + 3 gly1_tRNA + 9 H+ + 9 Phosphate + 3 rib_70. tl_term_b3366_3_rib_RF2_2, no gene assigned.
- 6 RF1_mono + 6 RF3_mono.GDP + 6 Rrf_mono + rib_70_elo2_b3366_6_cplx <-> tl_term_b3366_6_rib_cplx. tl_term_b3366_6_rib1, no gene assigned.
- 6 GTP C10H12N5O14P3 + 12 H2O + tl_term_b3366_6_rib_cplx -> 6 EF-G.GDP + 6 EF-Tu.GDP + 6 RF1_mono_inact + 6 RF3_mono.GDP_inact + 6 Rrf_mono_inact + 6 b3366 [aa] + b3366_mRNA_2 + 6 GDP C10H12N5O11P2 + 6 gly1_tRNA + 18 H+ + 18 Phosphate + 6 rib_70. tl_term_b3366_6_rib2, no gene assigned.
- 6 RF2_mono + 6 RF3_mono.GDP + 6 Rrf_mono + rib_70_elo2_b3366_6_cplx <-> tl_term_b3366_6_rib_cplx2. tl_term_b3366_6_rib_RF2_1, no gene assigned.
- 6 GTP C10H12N5O14P3 + 12 H2O + tl_term_b3366_6_rib_cplx2 -> 6 EF-G.GDP + 6 EF-Tu.GDP + 6 RF2_mono_inact + 6 RF3_mono.GDP_inact + 6 Rrf_mono_inact + 6 b3366 [aa] + b3366_mRNA_2 + 6 GDP C10H12N5O11P2 + 6 gly1_tRNA + 18 H+ + 18 Phosphate + 6 rib_70. tl_term_b3366_6_rib_RF2_2, no gene assigned.
- 15 RF1_mono + 15 RF3_mono.GDP + 15 Rrf_mono + rib_70_elo2_b3367_15_cplx <-> tl_term_b3367_15_rib_cplx. tl_term_b3367_15_rib1, no gene assigned.
- 15 GTP C10H12N5O14P3 + 30 H2O + tl_term_b3367_15_rib_cplx -> 15 EF-G.GDP + 15 EF-Tu.GDP + 15 RF1_mono_inact + 15 RF3_mono.GDP_inact + 15 Rrf_mono_inact + 15 b3367 [aa] + b3367_mRNA_2 + 15 GDP C10H12N5O11P2 + 15 gly1_tRNA + 45 H+ + 45 Phosphate + 15 rib_70. tl_term_b3367_15_rib2, no gene assigned.
- b3367_mRNA_2 -> b3367_mRNA_1 + b3367_min_slack + b3367_max_slack. b3367_CONV2, no gene assigned.
- 15 RF2_mono + 15 RF3_mono.GDP + 15 Rrf_mono + rib_70_elo2_b3367_15_cplx <-> tl_term_b3367_15_rib_cplx2. tl_term_b3367_15_rib_RF2_1, no gene assigned.
- 15 GTP C10H12N5O14P3 + 30 H2O + tl_term_b3367_15_rib_cplx2 -> 15 EF-G.GDP + 15 EF-Tu.GDP + 15 RF2_mono_inact + 15 RF3_mono.GDP_inact + 15 Rrf_mono_inact + 15 b3367 [aa] + b3367_mRNA_2 + 15 GDP C10H12N5O11P2 + 15 gly1_tRNA + 45 H+ + 45 Phosphate + 15 rib_70. tl_term_b3367_15_rib_RF2_2, no gene assigned.
- RF1_mono + RF3_mono.GDP + Rrf_mono + rib_70_elo2_b3367_1_cplx <-> tl_term_b3367_1_rib_cplx. tl_term_b3367_1_rib1, no gene assigned.
- GTP C10H12N5O14P3 + 2 H2O + tl_term_b3367_1_rib_cplx -> EF-G.GDP + EF-Tu.GDP + RF1_mono_inact + RF3_mono.GDP_inact + Rrf_mono_inact + b3367 [aa] + b3367_mRNA_2 + GDP C10H12N5O11P2 + gly1_tRNA + 3 H+ + 3 Phosphate + rib_70. tl_term_b3367_1_rib2, no gene assigned.
- RF2_mono + RF3_mono.GDP + Rrf_mono + rib_70_elo2_b3367_1_cplx <-> tl_term_b3367_1_rib_cplx2. tl_term_b3367_1_rib_RF2_1, no gene assigned.
- GTP C10H12N5O14P3 + 2 H2O + tl_term_b3367_1_rib_cplx2 -> EF-G.GDP + EF-Tu.GDP + RF2_mono_inact + RF3_mono.GDP_inact + Rrf_mono_inact + b3367 [aa] + b3367_mRNA_2 + GDP C10H12N5O11P2 + gly1_tRNA + 3 H+ + 3 Phosphate + rib_70. tl_term_b3367_1_rib_RF2_2, no gene assigned.
- 7 RF1_mono + 7 RF3_mono.GDP + 7 Rrf_mono + rib_70_elo2_b3367_7_cplx <-> tl_term_b3367_7_rib_cplx. tl_term_b3367_7_rib1, no gene assigned.
- 7 GTP C10H12N5O14P3 + 14 H2O + tl_term_b3367_7_rib_cplx -> 7 EF-G.GDP + 7 EF-Tu.GDP + 7 RF1_mono_inact + 7 RF3_mono.GDP_inact + 7 Rrf_mono_inact + 7 b3367 [aa] + b3367_mRNA_2 + 7 GDP C10H12N5O11P2 + 7 gly1_tRNA + 21 H+ + 21 Phosphate + 7 rib_70. tl_term_b3367_7_rib2, no gene assigned.
- 7 RF2_mono + 7 RF3_mono.GDP + 7 Rrf_mono + rib_70_elo2_b3367_7_cplx <-> tl_term_b3367_7_rib_cplx2. tl_term_b3367_7_rib_RF2_1, no gene assigned.
- 7 GTP C10H12N5O14P3 + 14 H2O + tl_term_b3367_7_rib_cplx2 -> 7 EF-G.GDP + 7 EF-Tu.GDP + 7 RF2_mono_inact + 7 RF3_mono.GDP_inact + 7 Rrf_mono_inact + 7 b3367 [aa] + b3367_mRNA_2 + 7 GDP C10H12N5O11P2 + 7 gly1_tRNA + 21 H+ + 21 Phosphate + 7 rib_70. tl_term_b3367_7_rib_RF2_2, no gene assigned.
- 13 RF1_mono + 13 RF3_mono.GDP + 13 Rrf_mono + rib_70_elo2_b3368_13_cplx <-> tl_term_b3368_13_rib_cplx. tl_term_b3368_13_rib1, no gene assigned.
- 13 GTP C10H12N5O14P3 + 26 H2O + tl_term_b3368_13_rib_cplx -> 13 EF-G.GDP + 13 EF-Tu.GDP + 13 RF1_mono_inact + 13 RF3_mono.GDP_inact + 13 Rrf_mono_inact + 13 b3368 [aa] + b3368_mRNA_2 + 13 GDP C10H12N5O11P2 + 39 H+ + 13 hisR_tRNA + 39 Phosphate + 13 rib_70. tl_term_b3368_13_rib2, no gene assigned.
- b3368_mRNA_2 -> b3368_mRNA_1 + b3368_min_slack + b3368_max_slack. b3368_CONV2, no gene assigned.
- 13 RF2_mono + 13 RF3_mono.GDP + 13 Rrf_mono + rib_70_elo2_b3368_13_cplx <-> tl_term_b3368_13_rib_cplx2. tl_term_b3368_13_rib_RF2_1, no gene assigned.
- 13 GTP C10H12N5O14P3 + 26 H2O + tl_term_b3368_13_rib_cplx2 -> 13 EF-G.GDP + 13 EF-Tu.GDP + 13 RF2_mono_inact + 13 RF3_mono.GDP_inact + 13 Rrf_mono_inact + 13 b3368 [aa] + b3368_mRNA_2 + 13 GDP C10H12N5O11P2 + 39 H+ + 13 hisR_tRNA + 39 Phosphate + 13 rib_70. tl_term_b3368_13_rib_RF2_2, no gene assigned.
- RF1_mono + RF3_mono.GDP + Rrf_mono + rib_70_elo2_b3368_1_cplx <-> tl_term_b3368_1_rib_cplx. tl_term_b3368_1_rib1, no gene assigned.
- GTP C10H12N5O14P3 + 2 H2O + tl_term_b3368_1_rib_cplx -> EF-G.GDP + EF-Tu.GDP + RF1_mono_inact + RF3_mono.GDP_inact + Rrf_mono_inact + b3368 [aa] + b3368_mRNA_2 + GDP C10H12N5O11P2 + 3 H+ + hisR_tRNA + 3 Phosphate + rib_70. tl_term_b3368_1_rib2, no gene assigned.
- RF2_mono + RF3_mono.GDP + Rrf_mono + rib_70_elo2_b3368_1_cplx <-> tl_term_b3368_1_rib_cplx2. tl_term_b3368_1_rib_RF2_1, no gene assigned.
- GTP C10H12N5O14P3 + 2 H2O + tl_term_b3368_1_rib_cplx2 -> EF-G.GDP + EF-Tu.GDP + RF2_mono_inact + RF3_mono.GDP_inact + Rrf_mono_inact + b3368 [aa] + b3368_mRNA_2 + GDP C10H12N5O11P2 + 3 H+ + hisR_tRNA + 3 Phosphate + rib_70. tl_term_b3368_1_rib_RF2_2, no gene assigned.
- 26 RF1_mono + 26 RF3_mono.GDP + 26 Rrf_mono + rib_70_elo2_b3368_26_cplx <-> tl_term_b3368_26_rib_cplx. tl_term_b3368_26_rib1, no gene assigned.
- 26 GTP C10H12N5O14P3 + 52 H2O + tl_term_b3368_26_rib_cplx -> 26 EF-G.GDP + 26 EF-Tu.GDP + 26 RF1_mono_inact + 26 RF3_mono.GDP_inact + 26 Rrf_mono_inact + 26 b3368 [aa] + b3368_mRNA_2 + 26 GDP C10H12N5O11P2 + 78 H+ + 26 hisR_tRNA + 78 Phosphate + 26 rib_70. tl_term_b3368_26_rib2, no gene assigned.
- 26 RF2_mono + 26 RF3_mono.GDP + 26 Rrf_mono + rib_70_elo2_b3368_26_cplx <-> tl_term_b3368_26_rib_cplx2. tl_term_b3368_26_rib_RF2_1, no gene assigned.
- 26 GTP C10H12N5O14P3 + 52 H2O + tl_term_b3368_26_rib_cplx2 -> 26 EF-G.GDP + 26 EF-Tu.GDP + 26 RF2_mono_inact + 26 RF3_mono.GDP_inact + 26 Rrf_mono_inact + 26 b3368 [aa] + b3368_mRNA_2 + 26 GDP C10H12N5O11P2 + 78 H+ + 26 hisR_tRNA + 78 Phosphate + 26 rib_70. tl_term_b3368_26_rib_RF2_2, no gene assigned.
- 13 RF1_mono + 13 RF3_mono.GDP + 13 Rrf_mono + rib_70_elo2_b3370_13_cplx <-> tl_term_b3370_13_rib_cplx. tl_term_b3370_13_rib1, no gene assigned.
- 13 GTP C10H12N5O14P3 + 26 H2O + tl_term_b3370_13_rib_cplx -> 13 EF-G.GDP + 13 EF-Tu.GDP + 13 RF1_mono_inact + 13 RF3_mono.GDP_inact + 13 Rrf_mono_inact + 13 b3370 [aa] + b3370_mRNA_2 + 13 GDP C10H12N5O11P2 + 39 H+ + 39 Phosphate + 13 rib_70 + 13 ser3_tRNA. tl_term_b3370_13_rib2, no gene assigned.
- b3370_mRNA_2 -> b3370_mRNA_1 + b3370_min_slack + b3370_max_slack. b3370_CONV2, no gene assigned.
- 13 RF2_mono + 13 RF3_mono.GDP + 13 Rrf_mono + rib_70_elo2_b3370_13_cplx <-> tl_term_b3370_13_rib_cplx2. tl_term_b3370_13_rib_RF2_1, no gene assigned.
- 13 GTP C10H12N5O14P3 + 26 H2O + tl_term_b3370_13_rib_cplx2 -> 13 EF-G.GDP + 13 EF-Tu.GDP + 13 RF2_mono_inact + 13 RF3_mono.GDP_inact + 13 Rrf_mono_inact + 13 b3370 [aa] + b3370_mRNA_2 + 13 GDP C10H12N5O11P2 + 39 H+ + 39 Phosphate + 13 rib_70 + 13 ser3_tRNA. tl_term_b3370_13_rib_RF2_2, no gene assigned.
- RF1_mono + RF3_mono.GDP + Rrf_mono + rib_70_elo2_b3370_1_cplx <-> tl_term_b3370_1_rib_cplx. tl_term_b3370_1_rib1, no gene assigned.
- GTP C10H12N5O14P3 + 2 H2O + tl_term_b3370_1_rib_cplx -> EF-G.GDP + EF-Tu.GDP + RF1_mono_inact + RF3_mono.GDP_inact + Rrf_mono_inact + b3370 [aa] + b3370_mRNA_2 + GDP C10H12N5O11P2 + 3 H+ + 3 Phosphate + rib_70 + ser3_tRNA. tl_term_b3370_1_rib2, no gene assigned.
- RF2_mono + RF3_mono.GDP + Rrf_mono + rib_70_elo2_b3370_1_cplx <-> tl_term_b3370_1_rib_cplx2. tl_term_b3370_1_rib_RF2_1, no gene assigned.
- GTP C10H12N5O14P3 + 2 H2O + tl_term_b3370_1_rib_cplx2 -> EF-G.GDP + EF-Tu.GDP + RF2_mono_inact + RF3_mono.GDP_inact + Rrf_mono_inact + b3370 [aa] + b3370_mRNA_2 + GDP C10H12N5O11P2 + 3 H+ + 3 Phosphate + rib_70 + ser3_tRNA. tl_term_b3370_1_rib_RF2_2, no gene assigned.
- 26 RF1_mono + 26 RF3_mono.GDP + 26 Rrf_mono + rib_70_elo2_b3370_26_cplx <-> tl_term_b3370_26_rib_cplx. tl_term_b3370_26_rib1, no gene assigned.
- 26 GTP C10H12N5O14P3 + 52 H2O + tl_term_b3370_26_rib_cplx -> 26 EF-G.GDP + 26 EF-Tu.GDP + 26 RF1_mono_inact + 26 RF3_mono.GDP_inact + 26 Rrf_mono_inact + 26 b3370 [aa] + b3370_mRNA_2 + 26 GDP C10H12N5O11P2 + 78 H+ + 78 Phosphate + 26 rib_70 + 26 ser3_tRNA. tl_term_b3370_26_rib2, no gene assigned.
- 26 RF2_mono + 26 RF3_mono.GDP + 26 Rrf_mono + rib_70_elo2_b3370_26_cplx <-> tl_term_b3370_26_rib_cplx2. tl_term_b3370_26_rib_RF2_1, no gene assigned.
- 26 GTP C10H12N5O14P3 + 52 H2O + tl_term_b3370_26_rib_cplx2 -> 26 EF-G.GDP + 26 EF-Tu.GDP + 26 RF2_mono_inact + 26 RF3_mono.GDP_inact + 26 Rrf_mono_inact + 26 b3370 [aa] + b3370_mRNA_2 + 26 GDP C10H12N5O11P2 + 78 H+ + 78 Phosphate + 26 rib_70 + 26 ser3_tRNA. tl_term_b3370_26_rib_RF2_2, no gene assigned.
- 10 RF1_mono + 10 RF3_mono.GDP + 10 Rrf_mono + rib_70_elo2_b3371_10_cplx <-> tl_term_b3371_10_rib_cplx. tl_term_b3371_10_rib1, no gene assigned.
- 10 GTP C10H12N5O14P3 + 20 H2O + tl_term_b3371_10_rib_cplx -> 10 EF-G.GDP + 10 EF-Tu.GDP + 10 RF1_mono_inact + 10 RF3_mono.GDP_inact + 10 Rrf_mono_inact + 10 b3371 [aa] + b3371_mRNA_2 + 10 GDP C10H12N5O11P2 + 30 H+ + 30 Phosphate + 10 rib_70 + 10 tyr1_tRNA. tl_term_b3371_10_rib2, no gene assigned.
- b3371_mRNA_2 -> b3371_mRNA_1 + b3371_min_slack + b3371_max_slack. b3371_CONV2, no gene assigned.
- 10 RF2_mono + 10 RF3_mono.GDP + 10 Rrf_mono + rib_70_elo2_b3371_10_cplx <-> tl_term_b3371_10_rib_cplx2. tl_term_b3371_10_rib_RF2_1, no gene assigned.
- 10 GTP C10H12N5O14P3 + 20 H2O + tl_term_b3371_10_rib_cplx2 -> 10 EF-G.GDP + 10 EF-Tu.GDP + 10 RF2_mono_inact + 10 RF3_mono.GDP_inact + 10 Rrf_mono_inact + 10 b3371 [aa] + b3371_mRNA_2 + 10 GDP C10H12N5O11P2 + 30 H+ + 30 Phosphate + 10 rib_70 + 10 tyr1_tRNA. tl_term_b3371_10_rib_RF2_2, no gene assigned.
- RF1_mono + RF3_mono.GDP + Rrf_mono + rib_70_elo2_b3371_1_cplx <-> tl_term_b3371_1_rib_cplx. tl_term_b3371_1_rib1, no gene assigned.
- GTP C10H12N5O14P3 + 2 H2O + tl_term_b3371_1_rib_cplx -> EF-G.GDP + EF-Tu.GDP + RF1_mono_inact + RF3_mono.GDP_inact + Rrf_mono_inact + b3371 [aa] + b3371_mRNA_2 + GDP C10H12N5O11P2 + 3 H+ + 3 Phosphate + rib_70 + tyr1_tRNA. tl_term_b3371_1_rib2, no gene assigned.
- RF2_mono + RF3_mono.GDP + Rrf_mono + rib_70_elo2_b3371_1_cplx <-> tl_term_b3371_1_rib_cplx2. tl_term_b3371_1_rib_RF2_1, no gene assigned.
- GTP C10H12N5O14P3 + 2 H2O + tl_term_b3371_1_rib_cplx2 -> EF-G.GDP + EF-Tu.GDP + RF2_mono_inact + RF3_mono.GDP_inact + Rrf_mono_inact + b3371 [aa] + b3371_mRNA_2 + GDP C10H12N5O11P2 + 3 H+ + 3 Phosphate + rib_70 + tyr1_tRNA. tl_term_b3371_1_rib_RF2_2, no gene assigned.
- 20 RF1_mono + 20 RF3_mono.GDP + 20 Rrf_mono + rib_70_elo2_b3371_20_cplx <-> tl_term_b3371_20_rib_cplx. tl_term_b3371_20_rib1, no gene assigned.
- 20 GTP C10H12N5O14P3 + 40 H2O + tl_term_b3371_20_rib_cplx -> 20 EF-G.GDP + 20 EF-Tu.GDP + 20 RF1_mono_inact + 20 RF3_mono.GDP_inact + 20 Rrf_mono_inact + 20 b3371 [aa] + b3371_mRNA_2 + 20 GDP C10H12N5O11P2 + 60 H+ + 60 Phosphate + 20 rib_70 + 20 tyr1_tRNA. tl_term_b3371_20_rib2, no gene assigned.
- 20 RF2_mono + 20 RF3_mono.GDP + 20 Rrf_mono + rib_70_elo2_b3371_20_cplx <-> tl_term_b3371_20_rib_cplx2. tl_term_b3371_20_rib_RF2_1, no gene assigned.
- 20 GTP C10H12N5O14P3 + 40 H2O + tl_term_b3371_20_rib_cplx2 -> 20 EF-G.GDP + 20 EF-Tu.GDP + 20 RF2_mono_inact + 20 RF3_mono.GDP_inact + 20 Rrf_mono_inact + 20 b3371 [aa] + b3371_mRNA_2 + 20 GDP C10H12N5O11P2 + 60 H+ + 60 Phosphate + 20 rib_70 + 20 tyr1_tRNA. tl_term_b3371_20_rib_RF2_2, no gene assigned.
- 15 RF2_mono + 15 RF3_mono.GDP + 15 Rrf_mono + rib_70_elo2_b3374_15_cplx <-> tl_term_b3374_15_rib_cplx. tl_term_b3374_15_rib1, no gene assigned.
- 15 GTP C10H12N5O14P3 + 30 H2O + tl_term_b3374_15_rib_cplx -> 15 EF-G.GDP + 15 EF-Tu.GDP + 15 RF2_mono_inact + 15 RF3_mono.GDP_inact + 15 Rrf_mono_inact + 15 b3374 [aa] + b3374_mRNA_2 + 15 GDP C10H12N5O11P2 + 45 H+ + 45 Phosphate + 15 rib_70 + 15 trpT_tRNA. tl_term_b3374_15_rib2, no gene assigned.
- b3374_mRNA_2 -> b3374_mRNA_1 + b3374_min_slack + b3374_max_slack. b3374_CONV2, no gene assigned.
- RF2_mono + RF3_mono.GDP + Rrf_mono + rib_70_elo2_b3374_1_cplx <-> tl_term_b3374_1_rib_cplx. tl_term_b3374_1_rib1, no gene assigned.
- GTP C10H12N5O14P3 + 2 H2O + tl_term_b3374_1_rib_cplx -> EF-G.GDP + EF-Tu.GDP + RF2_mono_inact + RF3_mono.GDP_inact + Rrf_mono_inact + b3374 [aa] + b3374_mRNA_2 + GDP C10H12N5O11P2 + 3 H+ + 3 Phosphate + rib_70 + trpT_tRNA. tl_term_b3374_1_rib2, no gene assigned.
- 7 RF2_mono + 7 RF3_mono.GDP + 7 Rrf_mono + rib_70_elo2_b3374_7_cplx <-> tl_term_b3374_7_rib_cplx. tl_term_b3374_7_rib1, no gene assigned.
- 7 GTP C10H12N5O14P3 + 14 H2O + tl_term_b3374_7_rib_cplx -> 7 EF-G.GDP + 7 EF-Tu.GDP + 7 RF2_mono_inact + 7 RF3_mono.GDP_inact + 7 Rrf_mono_inact + 7 b3374 [aa] + b3374_mRNA_2 + 7 GDP C10H12N5O11P2 + 21 H+ + 21 Phosphate + 7 rib_70 + 7 trpT_tRNA. tl_term_b3374_7_rib2, no gene assigned.
- 14 RF1_mono + 14 RF3_mono.GDP + 14 Rrf_mono + rib_70_elo2_b3375_14_cplx <-> tl_term_b3375_14_rib_cplx. tl_term_b3375_14_rib1, no gene assigned.
- 14 GTP C10H12N5O14P3 + 28 H2O + tl_term_b3375_14_rib_cplx -> 14 EF-G.GDP + 14 EF-Tu.GDP + 14 RF1_mono_inact + 14 RF3_mono.GDP_inact + 14 Rrf_mono_inact + 14 b3375 [aa] + b3375_mRNA_2 + 14 GDP C10H12N5O11P2 + 42 H+ + 14 hisR_tRNA + 42 Phosphate + 14 rib_70. tl_term_b3375_14_rib2, no gene assigned.
- b3375_mRNA_2 -> b3375_mRNA_1 + b3375_min_slack + b3375_max_slack. b3375_CONV2, no gene assigned.
- 14 RF2_mono + 14 RF3_mono.GDP + 14 Rrf_mono + rib_70_elo2_b3375_14_cplx <-> tl_term_b3375_14_rib_cplx2. tl_term_b3375_14_rib_RF2_1, no gene assigned.
- 14 GTP C10H12N5O14P3 + 28 H2O + tl_term_b3375_14_rib_cplx2 -> 14 EF-G.GDP + 14 EF-Tu.GDP + 14 RF2_mono_inact + 14 RF3_mono.GDP_inact + 14 Rrf_mono_inact + 14 b3375 [aa] + b3375_mRNA_2 + 14 GDP C10H12N5O11P2 + 42 H+ + 14 hisR_tRNA + 42 Phosphate + 14 rib_70. tl_term_b3375_14_rib_RF2_2, no gene assigned.
- RF1_mono + RF3_mono.GDP + Rrf_mono + rib_70_elo2_b3375_1_cplx <-> tl_term_b3375_1_rib_cplx. tl_term_b3375_1_rib1, no gene assigned.
- GTP C10H12N5O14P3 + 2 H2O + tl_term_b3375_1_rib_cplx -> EF-G.GDP + EF-Tu.GDP + RF1_mono_inact + RF3_mono.GDP_inact + Rrf_mono_inact + b3375 [aa] + b3375_mRNA_2 + GDP C10H12N5O11P2 + 3 H+ + hisR_tRNA + 3 Phosphate + rib_70. tl_term_b3375_1_rib2, no gene assigned.
- RF2_mono + RF3_mono.GDP + Rrf_mono + rib_70_elo2_b3375_1_cplx <-> tl_term_b3375_1_rib_cplx2. tl_term_b3375_1_rib_RF2_1, no gene assigned.
- GTP C10H12N5O14P3 + 2 H2O + tl_term_b3375_1_rib_cplx2 -> EF-G.GDP + EF-Tu.GDP + RF2_mono_inact + RF3_mono.GDP_inact + Rrf_mono_inact + b3375 [aa] + b3375_mRNA_2 + GDP C10H12N5O11P2 + 3 H+ + hisR_tRNA + 3 Phosphate + rib_70. tl_term_b3375_1_rib_RF2_2, no gene assigned.
- 7 RF1_mono + 7 RF3_mono.GDP + 7 Rrf_mono + rib_70_elo2_b3375_7_cplx <-> tl_term_b3375_7_rib_cplx. tl_term_b3375_7_rib1, no gene assigned.
- 7 GTP C10H12N5O14P3 + 14 H2O + tl_term_b3375_7_rib_cplx -> 7 EF-G.GDP + 7 EF-Tu.GDP + 7 RF1_mono_inact + 7 RF3_mono.GDP_inact + 7 Rrf_mono_inact + 7 b3375 [aa] + b3375_mRNA_2 + 7 GDP C10H12N5O11P2 + 21 H+ + 7 hisR_tRNA + 21 Phosphate + 7 rib_70. tl_term_b3375_7_rib2, no gene assigned.
- 7 RF2_mono + 7 RF3_mono.GDP + 7 Rrf_mono + rib_70_elo2_b3375_7_cplx <-> tl_term_b3375_7_rib_cplx2. tl_term_b3375_7_rib_RF2_1, no gene assigned.
- 7 GTP C10H12N5O14P3 + 14 H2O + tl_term_b3375_7_rib_cplx2 -> 7 EF-G.GDP + 7 EF-Tu.GDP + 7 RF2_mono_inact + 7 RF3_mono.GDP_inact + 7 Rrf_mono_inact + 7 b3375 [aa] + b3375_mRNA_2 + 7 GDP C10H12N5O11P2 + 21 H+ + 7 hisR_tRNA + 21 Phosphate + 7 rib_70. tl_term_b3375_7_rib_RF2_2, no gene assigned.
- 10 RF1_mono + 10 RF3_mono.GDP + 10 Rrf_mono + rib_70_elo2_b3376_10_cplx <-> tl_term_b3376_10_rib_cplx. tl_term_b3376_10_rib1, no gene assigned.